AGORA2 Pseudomonas stutzeri DSM 4166: Urea cycle
Organism: Pseudomonas stutzeri DSM 4166
7 reactions and 10 genes.
Reactions are grouped by the subsystem they have in other AGORA2 strains.

1. N-acetylglutamate synthase, EC 2.3.1.1
   Acetyl-CoA + L-glutamate => N-acetyl-L-glutamate(2-) + CoA + H+  (cytoplasm)
   Genes: 996285.3.331_1.peg or 996285.3.3336_19_1.peg or 996285.3.3336_19_1.peg

2. Acetylornithine deacetylase, reversible, EC 3.5.1.14, 3.5.1.16
   N(2)-acetyl-L-ornithine + H2O <=> Acetate + Ornithine  (cytoplasm)
   Genes: 996285.3.1690_10_8.peg or 996285.3.1690_10_8.peg or 996285.3.689_14.peg

3. ornithine carbamoyltransferase, EC 2.1.3.3
   Carbamoyl phosphate + Ornithine <=> L-citrulline + H+ + phosphate  (cytoplasm)
   Genes: 996285.3.3167_21.peg or 996285.3.4143_21.peg

4. Ornithine Decarboxylase, EC 4.1.1.17
   H+ + Ornithine => CO2 + Putrescine  (cytoplasm)
   Genes: g.3863.peg.3910

5. Spermidine Synthase, EC 2.5.1.16
   S-Adenosylmethioninamine + Putrescine => 5-Methylthioadenosine + H+ + Spermidine  (cytoplasm)
   Genes: g.3863.peg.1263 or g.3863.peg.1080

6. N-acetyl-g-glutamyl-phosphate reductase, EC 1.2.1.38
   2-acetamido-5-oxopentanoate + NADP+ + phosphate <=> N-acetyl-L-gamma-glutamyl phosphate(3-) + H+ + NADPH  (cytoplasm)
   Genes: 996285.3.529_5.peg

7. L-Glutamate 5-Semialdehyde Dehydratase (Spontaneous)
   L-Glutamate 5-semialdehyde => 1-Pyrroline-5-carboxylate + H2O + H+  (cytoplasm)